Pyridoxin (Vitamin B6) Biosynthesis in Listeria innocua Clip11262
Subsystem of Listeria innocua Clip11262 SEED model (ModelSEED/ProjectNotebooks), a genome-scale metabolic model of Listeria innocua Clip11262. It holds 3 reactions and 4 genes.

1. D-erythrose 4-phosphate:NAD+ oxidoreductase, EC 1.2.1.72
   H2O + NAD + D-Erythrose4-phosphate <-> NADH + 2 H+ + 4-Phosphoerythronate  (cytosol)
   Genes: peg.2536

2. rxn05144
   L-Glutamine + Glyceraldehyde3-phosphate + D-Ribulose5-phosphate -> 3 H2O + Phosphate + Pyridoxal phosphate + L-Glutamate + 2 H+  (cytosol)
   Genes: peg.2191 and peg.2192

3. O-Phospho-4-hydroxy-L-threonine:2-oxoglutarate aminotransferase, EC 2.6.1.52
   2-Oxoglutarate + 4-(Phosphonooxy)-threonine <-> L-Glutamate + 2-Oxo-3-hydroxy-4-phosphobutanoate  (cytosol)
   Genes: peg.2937